Reactions with no subsystem in an organism or community that the file does not name
Subsystem of bg11-EX_photon_e:706.676-1_a_sunrise_30Context_Model (extrevaro/e-merlin), a genome-scale metabolic model of an organism or community that the file does not name. It holds 1 reaction and 2 genes.

- 2 H+ + 2 Reduced ferredoxin + Oxidized thioredoxin => 2 Oxidized ferredoxin + Reduced thioredoxin in the cytosol. Ferredoxin thioredoxin reductase (EC 1.8.7.2), encoded by SGL_RS14680 and SGL_RS14935.

Genes: SGL_RS14680, SGL_RS14935